One subsystem of bin_155 (David-Lee86/min-com-choc), a genome-scale metabolic model of an organism or community that the file does not name: 10 reactions and 6 genes.

- 9-cis, 11-trans-octadecadienoyl-CoA + 2 CoA + 2 NAD+ + 2 dioxygen + 2 H2O -> 5-cis, 7-trans-tetradecadienoyl-CoA + 2 acetyl-CoA + 2 NADH + 2 hydrogen peroxide + 2 H+ in the cytosol. RXN-14795, no gene assigned.
- 5-cis, 7-trans-tetradecadienoyl-CoA + dioxygen -> 2-trans, 5-cis, 7-trans-tetradecatrienoyl-CoA + hydrogen peroxide in the cytosol. RXN-14796, encoded by (bin_155_contig23_9132_9344_+) or (bin_155_contig23_9478_9672_+) or (bin_155_contig23_10564_10908_+) or (bin_155_contig23_9876_10493_+).
- 2-trans, 5-cis, 7-trans-tetradecatrienoyl-CoA + H2O -> (3R)-hydroxy- 5-cis, 7-trans-tetradecadienoyl-CoA in the cytosol. RXN-14797, no gene assigned.
- (3R)-hydroxy- 5-cis, 7-trans-tetradecadienoyl-CoA + NAD+ -> 5-cis, 7-trans-3-oxo-tetradecadienoyl-CoA + NADH + H+ in the cytosol. RXN-14798, no gene assigned.
- 5-cis, 7-trans-3-oxo-tetradecadienoyl-CoA + CoA -> (3Z,5E)-dodec-3,5-dienoyl-CoA + acetyl-CoA in the cytosol. RXN-14799, encoded by (bin_155_contig830_982_1632_+) or (bin_155_contig830_1851_2057_+).
- (3Z,5E)-dodec-3,5-dienoyl-CoA -> (2E,5E)-dodeca-2,5-dienoyl-CoA in the cytosol. RXN-14800, no gene assigned.
- (2E,5E)-dodeca-2,5-dienoyl-CoA + H2O -> (3R)-hydroxy-5-trans-dodecenoyl-CoA in the cytosol. RXN-14801, no gene assigned.
- (3R)-hydroxy-5-trans-dodecenoyl-CoA + NAD+ -> (5E)-3-oxo-dodec-5-enoyl-CoA + NADH + H+ in the cytosol. RXN-14802, no gene assigned.
- (5E)-3-oxo-dodec-5-enoyl-CoA + CoA -> (3E)-dec-3-enoyl-CoA + acetyl-CoA in the cytosol. RXN-14803, encoded by (bin_155_contig830_982_1632_+) or (bin_155_contig830_1851_2057_+).
- (3E)-dec-3-enoyl-CoA <-> (2E)-dec-2-enoyl-CoA in the cytosol. RXN-14804, no gene assigned.

Genes: bin_155_contig23_9132_9344_+, bin_155_contig23_9478_9672_+, bin_155_contig23_10564_10908_+, bin_155_contig23_9876_10493_+, bin_155_contig830_982_1632_+, bin_155_contig830_1851_2057_+

Subsystem: 9-cis, 11-trans-octadecadienoyl-CoA degradation (isomerase-dependent, yeast)